# Secondary Metabolites: Valine and L-Leucine Biosynthesis from Pyruvate (PW483984)

Organism: Escherichia coli str. K-12 substr. DH10B
Category: Metabolic
Propagated by homology from PW000978

## Summary
The biosynthesis of Valine and L-leucine from pyruvic acid starts with pyruvic acid interacting with a hydrogen ion through a acetolactate synthase / acetohydroxybutanoate synthase resulting in a release of a carbon dioxide, a (S)-2-acetolactate. The latter compound then interacts with a hydrogen ion through a NADPH-driven acetohydroxy acid isomeroreductase resulting in the release of a NADP, a (R) 2,3-dihydroxy-3-methylvalerate. The latter compound is then dehydrated by a dihydroxy acid dehydratase resulting in the release of a water molecule an 3-methyl-2-oxovaleric acid. The 3-methyl-2-oxovaleric acid can produce an L-valine by interacting with a L-glutamic acid through a Valine Transaminase resulting in the release of a Oxoglutaric acid and a L-valine. The 3-methyl-2-oxovaleric acid then interacts with an acetyl-CoA and a water molecule through a 2-isopropylmalate synthase resulting in the release of a hydrogen ion, a Coenzyme A and a 2-Isopropylmalic acid. The isopropylimalic acid is then hydrated by interacting with a isopropylmalate isomerase resulting in a 3-isopropylmalate. This compound then interacts with an NAD driven 3-isopropylmalate dehydrogenase resulting in a NADH, a hydrogen ion and a 2-isopropyl-3-oxosuccinate. The latter compound then interacts with hydrogen ion spontaneously resulting in a carbon dioxide and a ketoleucine. The ketoleucine then interacts with a L-glutamic acid through a branched-chain amino-acid aminotransferase resulting in the oxoglutaric acid and L-leucine.